Path2Models BMID000000140623: Geraniol degradation
Organism: Ruegeria pomeroyi (strain ATCC 700808 / DSM 15171 / DSS-3)
8 reactions and 12 genes.
The model assigns no subsystems; reactions are grouped by the KEGG pathway of their KEGG reaction, so a group may be only a fragment of its pathway. Arrows are two-way because the pipeline did not curate directions.

reaction | equation | compartment | EC | gene rule | PMID
MNXR59486_i: Geranoyl-CoA:carbon-dioxide ligase (ADP-forming) | 2 H(+) + 3-(4-methylpent-3-en-1-yl)pent-2-enedioyl-CoA + ADP + phosphate ⇌ ATP + bicarbonate + Geranoyl-CoA | intracellular | 6.4.1.5 | SPO0578 or SPO0579 | -
MNXR60654_i: R08092 | FADH2 + (2E)-5-methylhexa-2,4-dienoyl-CoA ⇌ 5-methylhex-4-enoyl-CoA + FAD | intracellular | 1.3.99.- | SPO0298 or SPO0582 or SPO0774 or SPO2211 or SPO2915 | -
MNXR17832_i: 3-hydroxy-5-methylhex-4-enoyl-CoA hydro-lyase | H2O + (2E)-5-methylhexa-2,4-dienoyl-CoA ⇌ 3-hydroxy-5-methylhex-4-enoyl-CoA | intracellular | 4.2.1.-, 4.2.1.17 | SPO2920 or SPO3646 or SPOA0424 | -
MNXR17833_i: 3-hydroxy-5-methylhex-4-enoyl-CoA:NAD+ oxidoreductase | H(+) + NADH(2-) + 5-methyl-3-oxo-4-hexenoyl-CoA ⇌ 3-hydroxy-5-methylhex-4-enoyl-CoA + NAD(+) | intracellular | 1.1.1.35 | SPO2920 or SPOA0424 | -
MNXR17827_i: R08087 | H2O + (R)-(+)-citronellal + NAD(+) ⇌ H(+) + H(+) + NADH(2-) + citronellate | intracellular | 1.2.1.- | SPO2608 | -
MNXR17835_i: R08096 | H2O + (S)-(-)-citronellal + NAD(+) ⇌ H(+) + H(+) + NADH(2-) + citronellate | intracellular | 1.2.1.- | SPO2608 | -
MNXR60651_i: R08086 | 2 H(+) + NADH(2-) + geranate ⇌ geranial + H2O + NAD(+) | intracellular | 1.2.1.-, 1.2.1.86 | SPO2608 | -
MNXR56735_i: 3-hydroxy-3-(4-methylpent-3-en-1-yl)glutaryl-CoA acetate-lyase (7-methyl-3-oxooct-6-enoyl-CoA-forming) | 4 H(+) + acetate + 7-methyl-3-oxooct-6-enoyl-CoA OK ⇌ 4 H(+) + 3-hydroxy-3-(4-methylpent-3-en-1-yl)glutaryl-CoA(5-) | intracellular | 4.1.3.26, 4.1.3.4 | SPO2788 | -